# De Novo Triacylglycerol Biosynthesis TG(18:0/20:5(5Z,8Z,11Z,14Z,17Z)/18:2(9Z,12Z)) (SMP0152501)

Organism: Bos taurus
Category: Metabolite Pathway / Metabolic
Propagated by homology from SMP0018803

## Summary
A triglyceride (TG, triacylglycerol, TAG, or triacylglyceride) is an ester derived from glycerol and three fatty acids. Triglycerides are the main constituents of body fat in humans and other animals, as well as vegetable fat. They are also present in the blood to enable the bidirectional transference of adipose fat and blood glucose from the liver, and are a major component of human skin oils. (Wikipedia) De novo biosynthesis of triglycerides is also known as the phosphatidic acid pathway, and it is mainly associated with the liver and adipose tissue. All membrane-localized enzymes are coloured dark green in the image. First, dihydroxyacetone phosphate (or glycerone phosphate) from glycolysis is used by the cytosolic enzyme glycerol-3-phosphate dehydrogenase [NAD(+)] to synthesize sn-glycerol 3-phosphate. Second, the mitochondrial outer membrane enzyme glycerol-3-phosphate acyltransferase esterifies an acyl-group to the sn-1 position of sn-glycerol 3-phosphate to form 1-acyl-sn-glycerol 3-phosphate (lysophosphatidic acid or LPA). The next three steps are localized to the endoplasmic reticulum membrane. The enzyme 1-acyl-sn-glycerol-3-phosphate acyltransferase converts LPA into phosphatidic acid (1,2-diacyl-sn-glycerol 3-phosphate) by esterifying an acyl-group to the sn-2 position of the glycerol backbone. Next, magnesium-dependent phosphatidate phosphatase catalyzes the conversion of phosphatidic acid into diacylglycerol. Last, the enzyme diacylglycerol O-acyltransferase synthesizes triacylglycerol from diacylglycerol and a fatty acyl-CoA.

## Proteins
Glycerol-3-phosphate dehydrogenase [NAD(+)], cytoplasmic (GPD1, Q5EA88)

## Metabolites
Coenzyme A; DG(18:0/20:5(5Z,8Z,11Z,14Z,17Z)/0:0); Dihydroxyacetone phosphate; Eicosapentaenoyl-CoA; Glycerol 3-phosphate; Hydrogen Ion; Linoleoyl-CoA; LysoPA(18:0/0:0); NAD; NADH; PA(18:0/20:5(5Z,8Z,11Z,14Z,17Z)); Phosphate; Stearoyl-CoA; TG(18:0/20:5(5Z,8Z,11Z,14Z,17Z)/18:2(9Z,12Z)); Water

## Reactions among these elements
1. Dihydroxyacetone phosphate + NADH => Glycerol 3-phosphate + NAD; enzyme: Glycerol-3-phosphate dehydrogenase [NAD(+)], cytoplasmic (GPD1)
2. Stearoyl-CoA + Glycerol 3-phosphate => Coenzyme A + LysoPA(18:0/0:0); enzyme: Glycerol-3-phosphate acyltransferase (GNPAT), glycerol-3-phosphate acyltransferase
3. LysoPA(18:0/0:0) + Eicosapentaenoyl-CoA => Coenzyme A + PA(18:0/20:5(5Z,8Z,11Z,14Z,17Z)); enzyme: 1-Acyl-sn-glycerol-3-phosphate acyltransferase (AGPAT1)
4. PA(18:0/20:5(5Z,8Z,11Z,14Z,17Z)) + Water => DG(18:0/20:5(5Z,8Z,11Z,14Z,17Z)/0:0) + Phosphate; enzyme: Phosphatidate phosphatase
5. DG(18:0/20:5(5Z,8Z,11Z,14Z,17Z)/0:0) + Linoleoyl-CoA => TG(18:0/20:5(5Z,8Z,11Z,14Z,17Z)/18:2(9Z,12Z)) + Coenzyme A; enzyme: Diacylglycerol O-acyltransferase

## References
PMID 16305752, PMID 16276094, PMID 11860120, PMID 19393038, PMID 11827942, PMID 12077321